SRR9219898.asm1 (Gibbons-Lab/2021_microbiome_course_data): Secondary transporters
Organism: an organism or community that the file does not name
7 reactions and 10 genes.
The model file names no subsystems; reactions are grouped by the subsystem or pathway that their identifiers have in BiGG, VMH, KEGG or MetaCyc, so a group may be only a fragment of its pathway.

1. CAt6
   Calcium [cytosol] + Sodium [extracellular space] <-> Calcium [extracellular space] + Sodium [cytosol]
   Genes: k141_61_21
   Rhea 29255, 29256; MetaNetX MNXR96460

2. 2-dehydro-3-deoxy-D-gluconate transport via proton symport, reversible (DDGLCNt2r)
   2-Dehydro-3-deoxy-D-gluconate [extracellular space] + H+ [extracellular space] -> 2-Dehydro-3-deoxy-D-gluconate [cytosol] + H+ [cytosol]
   Genes: k141_151_58
   Rhea 29943, 29944; MetaNetX MNXR138207

3. NAt6
   H+ [extracellular space] + Sodium [extracellular space] -> H+ [cytosol] + Sodium [cytosol]
   Genes: k141_59_41 or k141_60_9

4. D sorbitol transport in via proton symport (SBTt2)
   H+ [extracellular space] + D-Sorbitol [extracellular space] -> H+ [cytosol] + D-Sorbitol [cytosol]
   Genes: k141_207_63
   MetaNetX MNXR104291

5. XANt3
   Uracil [extracellular space] + Xanthine [extracellular space] -> Uracil [cytosol] + Xanthine [cytosol]
   Genes: k141_207_119

6. Major Facilitator(MFS) TCDB:2.A.18.6.3 (r1143)
   L-Aspartate [extracellular space] + Sodium [extracellular space] -> L-Aspartate [cytosol] + Sodium [cytosol]
   Genes: k141_108_58 or k141_14_72 or k141_207_59
   MetaNetX MNXR96086

7. Major Facilitator(MFS) TCDB:2.A.1.14.6 (r2136)
   Sodium [extracellular space] + Phosphate [extracellular space] -> Sodium [cytosol] + Phosphate [cytosol]
   Genes: k141_14_11
   MetaNetX MNXR102849

Genes: k141_61_21, k141_151_58, k141_59_41, k141_60_9, k141_207_63, k141_207_119, k141_108_58, k141_14_72, k141_207_59, k141_14_11